De Novo Triacylglycerol Biosynthesis TG(22:0/18:4(6Z,9Z,12Z,15Z)/20:3(8Z,11Z,14Z)) (PW162906)

Organism: Bos taurus
Category: Metabolic
Propagated by homology from PW037072

Summary
A triglyceride (TG, triacylglycerol, TAG, or triacylglyceride) is an ester derived from glycerol and three fatty acids. Triglycerides are the main constituents of body fat in humans and other animals, as well as vegetable fat. They are also present in the blood to enable the bidirectional transference of adipose fat and blood glucose from the liver, and are a major component of human skin oils. (Wikipedia) De novo biosynthesis of triglycerides is also known as the phosphatidic acid pathway, and it is mainly associated with the liver and adipose tissue. All membrane-localized enzymes are coloured dark green in the image. First, dihydroxyacetone phosphate (or glycerone phosphate) from glycolysis is used by the cytosolic enzyme glycerol-3-phosphate dehydrogenase [NAD(+)] to synthesize sn-glycerol 3-phosphate. Second, the mitochondrial outer membrane enzyme glycerol-3-phosphate acyltransferase esterifies an acyl-group to the sn-1 position of sn-glycerol 3-phosphate to form 1-acyl-sn-glycerol 3-phosphate (lysophosphatidic acid or LPA). The next three steps are localized to the endoplasmic reticulum membrane. The enzyme 1-acyl-sn-glycerol-3-phosphate acyltransferase converts LPA into phosphatidic acid (1,2-diacyl-sn-glycerol 3-phosphate) by esterifying an acyl-group to the sn-2 position of the glycerol backbone. Next, magnesium-dependent phosphatidate phosphatase catalyzes the conversion of phosphatidic acid into diacylglycerol. Last, the enzyme diacylglycerol O-acyltransferase synthesizes triacylglycerol from diacylglycerol and a fatty acyl-CoA.

Reactions among these elements
1. Dihydroxyacetone phosphate + NADH => Glycerol 3-phosphate + NAD; enzyme: Glycerol-3-phosphate dehydrogenase [NAD(+)], cytoplasmic (GPD1)
2. Docosanoyl-CoA + Glycerol 3-phosphate => Coenzyme A + LysoPA(22:0/0:0); enzyme: Glycerol-3-phosphate acyltransferase (GNPAT)
3. LysoPA(22:0/0:0) + Stearidonoyl-CoA => Coenzyme A + PA(22:0/18:4(6Z,9Z,12Z,15Z)); enzyme: 1-Acyl-sn-glycerol-3-phosphate acyltransferase
4. PA(22:0/18:4(6Z,9Z,12Z,15Z)) + Water => DG(22:0/18:4(6Z,9Z,12Z,15Z)/0:0) + Phosphate; enzyme: Phosphatidate phosphatase
5. DG(22:0/18:4(6Z,9Z,12Z,15Z)/0:0) + Dihomo-γ-Linolenoyl-CoA => TG(22:0/18:4(6Z,9Z,12Z,15Z)/20:3(8Z,11Z,14Z)) + Coenzyme A; enzyme: Diacylglycerol O-acyltransferase

Proteins
Glycerol-3-phosphate dehydrogenase [NAD(+)], cytoplasmic (GPD1, Q5EA88)

Metabolites
Coenzyme A; DG(22:0/18:4(6Z,9Z,12Z,15Z)/0:0); Dihomo-γ-Linolenoyl-CoA; Dihydroxyacetone phosphate; Docosanoyl-CoA; Glycerol 3-phosphate; Hydrogen Ion; LysoPA(22:0/0:0); NAD; NADH; PA(22:0/18:4(6Z,9Z,12Z,15Z)); Phosphate; Stearidonoyl-CoA; TG(22:0/18:4(6Z,9Z,12Z,15Z)/20:3(8Z,11Z,14Z)); Water